Glutathione metabolism in Buchnera aphidicola str. Ak (Acyrthosiphon kondoi)
Subsystem of KBase model GCF_000225445.1, a genome-scale metabolic model of Buchnera aphidicola str. Ak (Acyrthosiphon kondoi). It holds 3 reactions and 4 genes.
The model file names no subsystems; reactions are grouped by the subsystem or pathway that their identifiers have in BiGG, VMH, KEGG or MetaCyc, so a group may be only a fragment of its pathway.

1. L-cysteinylglycine dipeptidase, EC 3.4.11.1, 3.4.11.2, 3.4.11.23
   H2O + Cys-Gly ⇌ Glycine + L-Cysteine  (cytosol)
   Genes: BAKON_RS01170 or BAKON_RS01870

2. gamma-L-Glutamyl-L-cysteine:glycine ligase (ADP-forming), EC 6.3.2.3
   ATP + Glycine + gamma-Glutamylcysteine → ADP + Phosphate + GSH + H+  (cytosol)
   Genes: BAKON_RS02785

3. L-Glutamate:L-cysteine gamma-ligase (ADP-forming), EC 6.3.2.2
   ATP + L-Glutamate + L-Cysteine → ADP + Phosphate + H+ + gamma-Glutamylcysteine  (cytosol)
   Genes: BAKON_RS02075